One subsystem of P_copri_DSM18205 (cumbof/muODE), a genome-scale metabolic model of an organism or community that the file does not name: 44 reactions and 6 genes.

- CoA + 3-Oxoadipyl-CoA => Acetyl-CoA + Succinyl-CoA in the cytosol. Succinyl-CoA:acetyl-CoA C-acyltransferase (EC 2.3.1.16, 2.3.1.9), encoded by NZ_GG662010_1_112 or NZ_GG662010_1_115.
- 2 Acetyl-CoA <=> CoA + Acetoacetyl-CoA in the cytosol. Acetyl-CoA:acetyl-CoA C-acetyltransferase (EC 2.3.1.16, 2.3.1.9), encoded by NZ_GG662010_1_112 or NZ_GG662010_1_115.
- NAD + (S)-3-Hydroxybutyryl-CoA <=> H+ + NADH + Acetoacetyl-CoA in the cytosol. (S)-3-Hydroxybutanoyl-CoA:NAD+ oxidoreductase (EC 1.1.1.35), encoded by NZ_GG662010_1_110.
- Acetyl-CoA + Propionyl-CoA <=> CoA + 2-Methylacetoacetyl-CoA in the cytosol. acetyl-CoA:propanoyl-CoA 2-C-acetyltransferase (EC 2.3.1.16, 2.3.1.9), encoded by NZ_GG662010_1_112 or NZ_GG662010_1_115.
- Acetyl-CoA + Butyryl-CoA <=> CoA + 3-Oxohexanoyl-CoA in the cytosol. butanoyl-CoA:acetyl-CoA C-butanoyltransferase (EC 2.3.1.16, 2.3.1.9), encoded by NZ_GG662010_1_112 or NZ_GG662010_1_115.
- NAD + (S)-Hydroxyhexanoyl-CoA <=> H+ + NADH + 3-Oxohexanoyl-CoA in the cytosol. (S)-Hydroxyhexanoyl-CoA:NAD+ oxidoreductase (EC 1.1.1.35), encoded by NZ_GG662010_1_110.
- Acetyl-CoA + Octanoyl-CoA <=> CoA + 3-Oxodecanoyl-CoA in the cytosol. Octanoyl-CoA:acetyl-CoA C-acyltransferase (EC 2.3.1.16, 2.3.1.9), encoded by NZ_GG662010_1_112 or NZ_GG662010_1_115.
- NAD + (S)-Hydroxydecanoyl-CoA <=> H+ + NADH + 3-Oxodecanoyl-CoA in the cytosol. (S)-Hydroxydecanoyl-CoA:NAD+ oxidoreductase (EC 1.1.1.35), encoded by NZ_GG662010_1_110.
- Acetyl-CoA + Myristoyl-CoA <=> CoA + 3-Oxopalmitoyl-CoA in the cytosol. myristoyl-CoA:acetylCoA C-myristoyltransferase (EC 2.3.1.16, 2.3.1.9), encoded by NZ_GG662010_1_112 or NZ_GG662010_1_115.
- NAD + (S)-3-Hydroxyhexadecanoyl-CoA <=> H+ + NADH + 3-Oxopalmitoyl-CoA in the cytosol. (S)-3-Hydroxyhexadecanoyl-CoA:NAD+ oxidoreductase (EC 1.1.1.35), encoded by NZ_GG662010_1_110.
- Acetyl-CoA + Decanoyl-CoA <=> CoA + 3-Oxododecanoyl-CoA in the cytosol. Decanoyl-CoA:acetyl-CoA C-acyltransferase (EC 2.3.1.16, 2.3.1.9), encoded by NZ_GG662010_1_112 or NZ_GG662010_1_115.
- NAD + (S)-3-Hydroxydodecanoyl-CoA <=> H+ + NADH + 3-Oxododecanoyl-CoA in the cytosol. (S)-3-Hydroxydodecanoyl-CoA:NAD+ oxidoreductase (EC 1.1.1.35), encoded by NZ_GG662010_1_110.
- Acetyl-CoA + Hexanoyl-CoA <=> CoA + 3-Oxooctanoyl-CoA in the cytosol. Hexanoyl-CoA:acetyl-CoA C-acyltransferase (EC 2.3.1.16, 2.3.1.9), encoded by NZ_GG662010_1_112 or NZ_GG662010_1_115.
- NAD + (S)-Hydroxyoctanoyl-CoA <=> H+ + NADH + 3-Oxooctanoyl-CoA in the cytosol. (S)-Hydroxyoctanoyl-CoA:NAD+ oxidoreductase (EC 1.1.1.35), encoded by NZ_GG662010_1_110.
- CoA + Benzoyl acetyl-CoA <=> H+ + Acetyl-CoA + Benzoyl-CoA in the cytosol. rxn03796 (EC 2.3.1.16, 2.3.1.9), encoded by NZ_GG662010_1_112 or NZ_GG662010_1_115.
- Acetyl-CoA + Acyl-CoA <=> CoA + 3-Oxoacyl-CoA in the cytosol. Acyl-CoA:acetyl-CoA C-acyltransferase (EC 2.3.1.16, 2.3.1.9), encoded by NZ_GG662010_1_112 or NZ_GG662010_1_115.
- NAD + (S)-3-Hydroxyacyl-CoA <=> H+ + NADH + 3-Oxoacyl-CoA in the cytosol. (3S)-3-Hydroxyacyl-CoA:NAD+ oxidoreductase (EC 1.1.1.35), encoded by NZ_GG662010_1_110.
- Acetyl-CoA + Lauroyl-CoA <=> CoA + 3-Oxotetradecanoyl-CoA in the cytosol. Lauroyl-CoA:acetyl-CoA C-acyltransferase (EC 2.3.1.16, 2.3.1.9), encoded by NZ_GG662010_1_112 or NZ_GG662010_1_115.
- H+ + NADH + 3-Oxotetradecanoyl-CoA => NAD + (S)-3-Hydroxytetradecanoyl-CoA in the cytosol. (S)-3-Hydroxytetradecanoyl-CoA:NAD+ oxidoreductase (EC 1.1.1.35), encoded by NZ_GG662010_1_110.
- Acetyl-CoA + OPC6-CoA <=> CoA + 3-Oxo-OPC8-CoA in the cytosol. rxn07681 (EC 2.3.1.16, 2.3.1.9), encoded by NZ_GG662010_1_112 or NZ_GG662010_1_115.
- NAD + 3-Hydroxy-OPC8-CoA <=> H+ + NADH + 3-Oxo-OPC8-CoA in the cytosol. rxn07680 (EC 1.1.1.35), encoded by NZ_GG662010_1_110.
- Acetyl-CoA + OPC4-CoA <=> CoA + 3-Oxo-OPC6-CoA in the cytosol. rxn07685 (EC 2.3.1.16, 2.3.1.9), encoded by NZ_GG662010_1_112 or NZ_GG662010_1_115.
- NAD + 3-Hydroxy-OPC6-CoA <=> H+ + NADH + 3-Oxo-OPC6-CoA in the cytosol. rxn07684 (EC 1.1.1.35), encoded by NZ_GG662010_1_110.
- Acetyl-CoA + (+)-7-Isojasmonic acid CoA <=> CoA + 3-Oxo-OPC4-CoA in the cytosol. rxn07689 (EC 2.3.1.16, 2.3.1.9), encoded by NZ_GG662010_1_112 or NZ_GG662010_1_115.
- NAD + 3-Hydroxy-OPC4-CoA <=> H+ + NADH + 3-Oxo-OPC4-CoA in the cytosol. rxn07688 (EC 1.1.1.35), encoded by NZ_GG662010_1_110.
- Acetyl-CoA + (4Z,7Z,10Z,13Z,16Z,19Z)-Docosahexaenoyl-CoA <=> CoA + (6Z,9Z,12Z,15Z,18Z,21Z)-3-Oxotetracosahexa-6,9,12,15,18,21-enoyl-CoA in the cytosol. rxn07727 (EC 2.3.1.16, 2.3.1.9), encoded by NZ_GG662010_1_112 or NZ_GG662010_1_115.
- Acetyl-CoA + (4Z,7Z,10Z,13Z,16Z)-Docosapentaenoyl-CoA <=> CoA + (6Z,9Z,12Z,15Z,18Z)-3-Oxotetracosapenta-6,9,12,15,18-enoyl-CoA in the cytosol. rxn07743 (EC 2.3.1.16, 2.3.1.9), encoded by NZ_GG662010_1_112 or NZ_GG662010_1_115.
- CoA + 7-Methyl-3-oxo-6-octenoyl-CoA <=> Acetyl-CoA + 5-Methylhex-4-enoyl-CoA in the cytosol. 7-methyl-3-oxo-6-octenoyl-CoA:acetyl-CoA C-acyltransferase (EC 2.3.1.16, 2.3.1.9), encoded by NZ_GG662010_1_112 or NZ_GG662010_1_115.
- CoA + 5-Methyl-3-oxo-4-hexenoyl-CoA <=> H+ + Acetyl-CoA + Dimethylacryloyl-CoA in the cytosol. 3-methylcrotonyl-CoA:acetyl-CoA C-acyltransferase (EC 2.3.1.16, 2.3.1.9), encoded by NZ_GG662010_1_112 or NZ_GG662010_1_115.
- H+ + FAD + Glutaryl-CoA => CO2 + FADH2 + Crotonyl-CoA in the cytosol. Glutaryl-CoA:(acceptor) 2,3-oxidoreductase (decarboxylating) (EC 1.3.8.6), encoded by NZ_GG662010_1_109.
- (S)-3-Hydroxybutyryl-CoA <=> H2O + Crotonyl-CoA in the cytosol. (S)-3-Hydroxybutanoyl-CoA hydro-lyase (EC 4.2.1.150), encoded by NZ_GG662010_1_111.
- (R)-3-Hydroxybutanoyl-CoA <=> H2O + Crotonyl-CoA in the cytosol. (3R)-3-Hydroxybutanoyl-CoA hydro-lyase (EC 4.2.1.150), encoded by NZ_GG662010_1_111.
- H2O + H+ + Crotonyl-CoA <=> 3-Hydroxybutanoyl-CoA in the cytosol. rxn03874 (EC 4.2.1.150), encoded by NZ_GG662010_1_111.
- Glutaconyl-1-CoA => CO2 + Crotonyl-CoA in the cytosol. Glutaconyl-1-CoA carboxy-lyase (EC 1.3.8.6), encoded by NZ_GG662007_1_82 or NZ_GG662010_1_109.
- NAD + 3alpha,7alpha,24-Trihydroxy-5beta-cholestanoyl-CoA <=> H+ + NADH + 3alpha,7alpha-Dihydroxy-5beta-24-oxocholestanoyl-CoA in the cytosol. 3alpha,7alpha,24-trihydroxy-5beta-cholestanoyl-CoA:NAD+ oxidoreductase (EC 1.1.1.35), encoded by NZ_GG662010_1_110.
- CoA + 3alpha,7alpha-Dihydroxy-5beta-24-oxocholestanoyl-CoA => Propionyl-CoA + Chenodeoxyglycocholoyl-CoA in the cytosol. acetyl-CoA C-acyltransferase, putative / 3-ketoacyl-CoA thiolase, putative (EC 2.3.1.16, 2.3.1.9), encoded by NZ_GG662010_1_112 or NZ_GG662010_1_115.
- NAD + 3alpha,7alpha,12alpha,24-Tetrahydroxy-5beta-cholestanoyl-CoA <=> H+ + NADH + 3alpha,7alpha,12alpha-Trihydroxy-5beta-24-oxocholestanoyl-CoA in the cytosol. 3alpha,7alpha,12alpha,24-tetrahydroxy-5beta-cholestanoyl-CoA:NAD+ oxidoreductase (EC 1.1.1.35), encoded by NZ_GG662010_1_110.
- NAD + (24R,25R)-3alpha,7alpha,12alpha,24-Tetrahydroxy-5beta-cholestan-26- oyl-CoA <=> H+ + NADH + 3alpha,7alpha,12alpha-Trihydroxy-5beta-24-oxocholestanoyl-CoA in the cytosol. 3alpha,7alpha,12alpha,24-tetrahydroxy-5beta-cholestanoyl-CoA:NAD+ oxidoreductase (EC 1.1.1.35), encoded by NZ_GG662010_1_110.
- NAD + (Hydroxymethylphenyl)succinyl-CoA <=> H+ + NADH + Benzoylsuccinyl-CoA in the cytosol. (3S)-3-Hydroxyacyl-CoA:NAD+ oxidoreductase (EC 1.1.1.35), encoded by NZ_GG662010_1_110.
- H+ + NADH + 3-Oxoadipyl-CoA => NAD + (3S)-3-Hydroxyadipyl-CoA in the cytosol. (S)-3-hydroxyacyl-CoA:NAD+ oxidoreductase (EC 1.1.1.35), encoded by NZ_GG662010_1_110.
- NAD + 3-Hydroxy-5-methylhex-4-enoyl-CoA <=> H+ + NADH + 5-Methyl-3-oxo-4-hexenoyl-CoA in the cytosol. 3-hydroxy-5-methylhex-4-enoyl-CoA:NAD+ oxidoreductase (EC 1.1.1.35), encoded by NZ_GG662010_1_110.
- NAD + (S)-3-Hydroxyoctadecanoyl-CoA => H+ + NADH + 3-Oxostearoyl-CoA in the cytosol. 3-hydroxyacyl-CoA dehydrogenase (3-oxooctadecanoyl-CoA) (EC 1.1.1.35), encoded by NZ_GG662010_1_110.
- CoA + 3-Oxostearoyl-CoA => H+ + Acetyl-CoA + Palmitoyl-CoA in the cytosol. 3-ketoacyl-CoA thiolase (EC 2.3.1.16, 2.3.1.9), encoded by NZ_GG662010_1_112 or NZ_GG662010_1_115.
- NAD + (2R)-3-hydroxy-2-methylpropanoate <=> H+ + NADH + (2S)-2-methyl-3-oxopropanoate in the cytosol. 3-Hydroxy-2-methylpropanoate:NAD+ oxidoreductase (EC 1.1.1.35), encoded by NZ_GG662010_1_110.

Genes: NZ_GG662010_1_112, NZ_GG662010_1_115, NZ_GG662010_1_110, NZ_GG662010_1_109, NZ_GG662010_1_111, NZ_GG662007_1_82

Subsystem: glutaryl-CoA degradation